Glycerophospholipid metabolism in Capnocytophaga sp oral taxon 338 str F0234 (part 2 of 2)
Subsystem of AGORA2 Capnocytophaga sp oral taxon 338 str F0234, a genome-scale metabolic model of Capnocytophaga sp oral taxon 338 str F0234, version 2.01. It holds 155 reactions and 13 genes.

75. Phosphatidylserine syntase (n-C12:0) (PSSA120), EC 2.7.8.8
   CDP-1,2-didodecanoylglycerol + L-serine -> CMP + H+ + phosphatidylserine (didodecanoyl, n-C12:0)  (cytosol)
   Genes: HMPREF9071_RS02625

76. Phosphatidylserine decarboxylase (n-C12:0) (PSD120), EC 4.1.1.65
   H+ + phosphatidylserine (didodecanoyl, n-C12:0) -> CO2 + phosphatidylethanolamine (didodecanoyl, n-C12:0)  (cytosol)
   Genes: HMPREF9071_RS08910

77. 1-tetradecanoyl-sn-glycerol 3-phosphate O-acyltransferase (n-C14:0) (AGPAT140), EC 2.3.1.51
   1-tetradecanoyl-sn-glycerol 3-phosphate + Myristoyl-ACP (n-C14:0ACP) -> acyl carrier protein + 1,2-ditetradecanoyl-sn-glycerol 3-phosphate  (cytosol)
   Genes: HMPREF9071_RS01620

78. 1-tetradec-7-enoyl-sn-glycerol 3-phosphate O-acyltransferase (n-C14:1) (AGPAT141), EC 2.3.1.51
   1-tetradec-7-enoyl-sn-glycerol 3-phosphate + cis-tetradec-7-enoyl-[acyl-carrier protein] (n-C14:1) -> acyl carrier protein + 1,2-ditetradec-7-enoyl-sn-glycerol 3-phosphate  (cytosol)
   Genes: HMPREF9071_RS01620

79. CDP-diacylglycerol synthetase (n-C14:1) (DASYN141), EC 2.7.7.41
   CTP + H+ + 1,2-ditetradec-7-enoyl-sn-glycerol 3-phosphate -> CDP-1,2-ditetradec-7-enoylglycerol + Diphosphate  (cytosol)
   Genes: HMPREF9071_RS00560 or HMPREF9071_RS04460

80. Phosphatidylglycerol synthase (n-C14:1) (PGSA141), EC 2.7.8.5
   CDP-1,2-ditetradec-7-enoylglycerol + Glycerol 3-phosphate -> CMP + H+ + Phosphatidylglycerophosphate (ditetradec-7-enoyl, n-C14:1)  (cytosol)
   Genes: HMPREF9071_RS04455

81. Phosphatidylserine syntase (n-C14:1) (PSSA141), EC 2.7.8.8
   CDP-1,2-ditetradec-7-enoylglycerol + L-serine -> CMP + H+ + phosphatidylserine (ditetradec-7-enoyl, n-C14:1)  (cytosol)
   Genes: HMPREF9071_RS02625

82. Phosphatidylserine decarboxylase (n-C14:1) (PSD141), EC 4.1.1.65
   H+ + phosphatidylserine (ditetradec-7-enoyl, n-C14:1) -> CO2 + phosphatidylethanolamine (ditetradec-7-enoyl, n-C14:1)  (cytosol)
   Genes: HMPREF9071_RS08910

83. 1-hexadecanoyl-sn-glycerol 3-phosphate O-acyltransferase (n-C16:0) (AGPAT160), EC 2.3.1.51
   1-hexadecanoyl-sn-glycerol 3-phosphate + Palmitoyl-ACP (n-C16:0ACP) -> acyl carrier protein + 1,2-dihexadecanoyl-sn-glycerol 3-phosphate  (cytosol)
   Genes: HMPREF9071_RS01620

84. 1-hexadec-7-enoyl-sn-glycerol 3-phosphate O-acyltransferase (n-C16:1) (AGPAT161), EC 2.3.1.51
   1-hexadec-9-enoyl-sn-glycerol 3-phosphate + cis-hexadec-9-enoyl-[acyl-carrier protein] (n-C16:1) -> acyl carrier protein + 1,2-dihexadec-9-enoyl-sn-glycerol 3-phosphate  (cytosol)
   Genes: HMPREF9071_RS01620

85. CDP-diacylglycerol synthetase (n-C16:1) (DASYN161), EC 2.7.7.41
   CTP + H+ + 1,2-dihexadec-9-enoyl-sn-glycerol 3-phosphate -> CDP-1,2-dihexadec-9-enoylglycerol + Diphosphate  (cytosol)
   Genes: HMPREF9071_RS04460 or HMPREF9071_RS00560

86. Phosphatidylglycerol synthase (n-C16:1) (PGSA161), EC 2.7.8.5
   CDP-1,2-dihexadec-9-enoylglycerol + Glycerol 3-phosphate -> CMP + H+ + Phosphatidylglycerophosphate (dihexadec-9-enoyl, n-C16:1)  (cytosol)
   Genes: HMPREF9071_RS04455

87. Phosphatidylserine syntase (n-C16:1) (PSSA161), EC 2.7.8.8
   CDP-1,2-dihexadec-9-enoylglycerol + L-serine -> CMP + H+ + phosphatidylserine (dihexadec-9-enoyl, n-C16:1)  (cytosol)
   Genes: HMPREF9071_RS02625

88. Phosphatidylserine decarboxylase (n-C16:1) (PSD161), EC 4.1.1.65
   H+ + phosphatidylserine (dihexadec-9-enoyl, n-C16:1) -> CO2 + phosphatidylethanolamine (dihexadec-9enoyl, n-C16:1)  (cytosol)
   Genes: HMPREF9071_RS08910

89. 1-octadecanoyl-sn-glycerol 3-phosphate O-acyltransferase (n-C18:0) (AGPAT180), EC 2.3.1.51
   1-octadecanoyl-sn-glycerol 3-phosphate + Octadecanoyl-ACP (n-C18:0ACP) -> acyl carrier protein + 1,2-dioctadecanoyl-sn-glycerol 3-phosphate  (cytosol)
   Genes: HMPREF9071_RS01620

90. 1-octadec-7-enoyl-sn-glycerol 3-phosphate O-acyltransferase (n-C18:1) (AGPAT181), EC 2.3.1.51
   1-octadec-11-enoyl-sn-glycerol 3-phosphate + cis-octadec-11-enoyl-[acyl-carrier protein] (n-C18:1) -> acyl carrier protein + 1,2-dioctadec-11-enoyl-sn-glycerol 3-phosphate  (cytosol)
   Genes: HMPREF9071_RS01620

91. CDP-diacylglycerol synthetase (n-C18:1) (DASYN181), EC 2.7.7.41
   CTP + H+ + 1,2-dioctadec-11-enoyl-sn-glycerol 3-phosphate -> CDP-1,2-dioctadec-11-enoylglycerol + Diphosphate  (cytosol)
   Genes: HMPREF9071_RS04460 or HMPREF9071_RS00560

92. Phosphatidylglycerol synthase (n-C18:1) (PGSA181), EC 2.7.8.5
   CDP-1,2-dioctadec-11-enoylglycerol + Glycerol 3-phosphate -> CMP + H+ + Phosphatidylglycerophosphate (dioctadec-11-enoyl, n-C18:1)  (cytosol)
   Genes: HMPREF9071_RS04455

93. Phosphatidylserine syntase (n-C18:1) (PSSA181), EC 2.7.8.8
   CDP-1,2-dioctadec-11-enoylglycerol + L-serine -> CMP + H+ + phosphatidylserine (dioctadec-11-enoyl, n-C18:1)  (cytosol)
   Genes: HMPREF9071_RS02625

94. Phosphatidylserine decarboxylase (n-C18:1) (PSD181), EC 4.1.1.65
   H+ + phosphatidylserine (dioctadec-11-enoyl, n-C18:1) -> CO2 + phosphatidylethanolamine (dioctadec-11-enoyl, n-C18:1)  (cytosol)
   Genes: HMPREF9071_RS08910

95. diacylglycerol kinase (n-C12:0) (DAGK120), EC 2.7.1.107
   1,2-Diacyl-sn-glycerol (didodecanoyl, n-C12:0) + ATP -> ADP + H+ + 1,2-didodecanoyl-sn-glycerol 3-phosphate  (cytosol)
   Genes: HMPREF9071_RS05215

96. diacylglycerol kinase (n-C14:0) (DAGK140), EC 2.7.1.107
   1,2-Diacyl-sn-glycerol (ditetradecanoyl, n-C14:0) + ATP -> ADP + H+ + 1,2-ditetradecanoyl-sn-glycerol 3-phosphate  (cytosol)
   Genes: HMPREF9071_RS05215

97. diacylglycerol kinase (n-C14:1) (DAGK141), EC 2.7.1.107
   1,2-Diacyl-sn-glycerol (ditetradec-7-enoyl, n-C14:1) + ATP -> ADP + H+ + 1,2-ditetradec-7-enoyl-sn-glycerol 3-phosphate  (cytosol)
   Genes: HMPREF9071_RS05215

98. diacylglycerol kinase (n-C16:0) (DAGK160), EC 2.7.1.107
   1,2-Diacyl-sn-glycerol (dihexadecanoyl, n-C16:0) + ATP -> ADP + H+ + 1,2-dihexadecanoyl-sn-glycerol 3-phosphate  (cytosol)
   Genes: HMPREF9071_RS05215

99. diacylglycerol kinase (n-C16:1) (DAGK161), EC 2.7.1.107
   1,2-Diacyl-sn-glycerol (dihexadec-9-enoyl, n-C16:1) + ATP -> ADP + H+ + 1,2-dihexadec-9-enoyl-sn-glycerol 3-phosphate  (cytosol)
   Genes: HMPREF9071_RS05215

100. diacylglycerol kinase (n-C18:0) (DAGK180), EC 2.7.1.107
   1,2-Diacyl-sn-glycerol (dioctadecanoyl, n-C18:0) + ATP -> ADP + H+ + 1,2-dioctadecanoyl-sn-glycerol 3-phosphate  (cytosol)
   Genes: HMPREF9071_RS05215

101. diacylglycerol kinase (n-C18:1) (DAGK181), EC 2.7.1.107
   1,2-Diacyl-sn-glycerol (dioctadec-11-enoyl, n-C18:1) + ATP -> ADP + H+ + 1,2-dioctadec-11-enoyl-sn-glycerol 3-phosphate  (cytosol)
   Genes: HMPREF9071_RS05215

102. Glycerophosphodiester Phosphodiesterase (Glycerophosphocholine) (GPDDA1), EC 3.1.4.2, 3.1.4.46
   sn-Glycero-3-phosphocholine + H2O -> Choline + Glycerol 3-phosphate + H+  (cytosol)
   Genes: HMPREF9071_RS02105

103. Glycerol-3-Phosphate Dehydrogenase (NAD) (G3PD1), EC 1.1.1.94
   Glycerol 3-phosphate + NAD+ <-> Dihydroxyacetone phosphate + H+ + NADH  (cytosol)
   Genes: HMPREF9071_RS02970

104. Alkaline Phosphatase (ALKP), EC 3.1.3.1
   Dihydroxyacetone phosphate + H2O -> glycerone + phosphate  (cytosol)
   Genes: HMPREF9071_RS06350

105. glycerol-3-phosphate dehydrogenase (NADP) (G3PD2), EC 1.1.1.94
   Glycerol 3-phosphate + NADP+ -> Dihydroxyacetone phosphate + H+ + NADPH  (cytosol)
   Genes: HMPREF9071_RS02970

106. anteisoheptadecanoyl-Diacylglycerol kinase (IAHDGK), EC 2.7.1.107
   1,2-Dianteisoheptadecanoyl-sn-glycerol + ATP -> ADP + H+ + 1,2-dianteisoheptadecanoyl-sn-glycerol 3-phosphate (14-methyl-hexadecanoyl, anteiso-C17)  (cytosol)
   Genes: HMPREF9071_RS05215

107. anteisopentadecanoyl-Diacylglycerol kinase (IAPDGK), EC 2.7.1.107
   1,2-Dianteisopentadecanoyl-sn-glycerol + ATP -> ADP + H+ + 1,2-dianteisopentadecanoyl-sn-glycerol 3-phosphate (12-methyl-tetradecanoyl, anteiso-C15)  (cytosol)
   Genes: HMPREF9071_RS05215

108. isoheptadecanoyl-Diacylglycerol kinase (IHDGK), EC 2.7.1.107
   1,2-Diisoheptadecanoyl-sn-glycerol + ATP -> ADP + H+ + 1,2-diisoheptadecanoyl-sn-glycerol 3-phosphate (15-methyl-hexadecanoyl, iso-C17)  (cytosol)
   Genes: HMPREF9071_RS05215

109. isohexadecanoyl-Diacylglycerol kinase (IHXDGK), EC 2.7.1.107
   1,2-Diisohexadecanoyl-sn-glycerol + ATP -> ADP + H+ + 1,2-diisohexadecanoyl-sn-glycerol 3-phosphate (14-methyl-pentadecanoyl, iso-C16)  (cytosol)
   Genes: HMPREF9071_RS05215

110. isopentadecanoyl-Diacylglycerol kinase (IPDGK), EC 2.7.1.107
   1,2-Diisopentadecanoyl-sn-glycerol + ATP -> ADP + H+ + 1,2-diisopentadecanoyl-sn-glycerol 3-phosphate (13-methyl-tetradecanoyl, iso-C15)  (cytosol)
   Genes: HMPREF9071_RS05215

111. isotetradecanoyl-Diacylglycerol kinase (ITDGK), EC 2.7.1.107
   1,2-Diisotetradecanoyl-sn-glycerol + ATP -> ADP + H+ + 1,2-diisotetradecanoyl-sn-glycerol 3-phosphate (12-methyl-tridecanoyl, iso-C14)  (cytosol)
   Genes: HMPREF9071_RS05215

112. Lysophospholipase L1 (2-acylglycerophosphotidate, n-C12:0) (LPLIPAL1A120), EC 3.1.1.5
   1-acyl-sn-glycerol 3-phosphate(2-) + H2O -> laurate + Glycerol 3-phosphate + H+  (cytosol)
   Genes: HMPREF9071_RS03495

113. Lysophospholipase L1 (2-acylglycerophosphotidate, n-C14:0) (LPLIPAL1A140), EC 3.1.1.5
   1-tetradecanoyl-sn-glycerol 3-phosphate + H2O -> Glycerol 3-phosphate + H+ + tetradecanoate (n-C14:0)  (cytosol)
   Genes: HMPREF9071_RS03495

114. Lysophospholipase L1 (2-acylglycerophosphotidate, n-C14:1) (LPLIPAL1A141), EC 3.1.1.5
   1-tetradec-7-enoyl-sn-glycerol 3-phosphate + H2O -> Glycerol 3-phosphate + H+ + tetradecenoate (n-C14:1)  (cytosol)
   Genes: HMPREF9071_RS03495

115. Lysophospholipase L1 (2-acylglycerophosphotidate, n-C16:0) (LPLIPAL1A160), EC 3.1.1.5
   1-hexadecanoyl-sn-glycerol 3-phosphate + H2O -> Glycerol 3-phosphate + H+ + Hexadecanoate (n-C16:0)  (cytosol)
   Genes: HMPREF9071_RS03495

116. Lysophospholipase L1 (2-acylglycerophosphotidate, n-C16:1) (LPLIPAL1A161), EC 3.1.1.5
   1-hexadec-9-enoyl-sn-glycerol 3-phosphate + H2O -> Glycerol 3-phosphate + H+ + Hexadecenoate (n-C16:1)  (cytosol)
   Genes: HMPREF9071_RS03495

117. Lysophospholipase L1 (2-acylglycerophosphotidate, n-C18:0) (LPLIPAL1A180), EC 3.1.1.5
   1-octadecanoyl-sn-glycerol 3-phosphate + H2O -> Glycerol 3-phosphate + H+ + octadecanoate (n-C18:0)  (cytosol)
   Genes: HMPREF9071_RS03495

118. Lysophospholipase L1 (2-acylglycerophosphotidate, n-C18:1) (LPLIPAL1A181), EC 3.1.1.5
   1-octadec-11-enoyl-sn-glycerol 3-phosphate + H2O -> Glycerol 3-phosphate + H+ + octadecenoate (n-C18:1)  (cytosol)
   Genes: HMPREF9071_RS03495

119. Lysophospholipase L1 (2-acylglycerophosphoethanolamine, n-C12:0) (LPLIPAL1E120), EC 3.1.1.5
   1-Acyl-sn-glycero-3-phosphoethanolamine (n-C12:0) + H2O -> laurate + sn-Glycero-3-phosphoethanolamine + H+  (cytosol)
   Genes: HMPREF9071_RS03495

120. Glycerophosphodiester phosphodiesterase (Glycerophosphoethanolamine) (GPDDA2), EC 3.1.4.46
   sn-Glycero-3-phosphoethanolamine + H2O -> Ethanolamine + Glycerol 3-phosphate + H+  (cytosol)
   Genes: HMPREF9071_RS02105

121. Lysophospholipase L1 (2-acylglycerophosphoethanolamine, n-C14:0) (LPLIPAL1E140), EC 3.1.1.5
   1-Acyl-sn-glycero-3-phosphoethanolamine (n-C14:0) + H2O -> sn-Glycero-3-phosphoethanolamine + H+ + tetradecanoate (n-C14:0)  (cytosol)
   Genes: HMPREF9071_RS03495

122. Lysophospholipase L1 (2-acylglycerophosphoethanolamine, n-C14:1) (LPLIPAL1E141), EC 3.1.1.5
   1-Acyl-sn-glycero-3-phosphoethanolamine (n-C14:1) + H2O -> sn-Glycero-3-phosphoethanolamine + H+ + tetradecenoate (n-C14:1)  (cytosol)
   Genes: HMPREF9071_RS03495

123. Lysophospholipase L1 (2-acylglycerophosphoethanolamine, n-C16:0) (LPLIPAL1E160), EC 3.1.1.5
   1-Acyl-sn-glycero-3-phosphoethanolamine (n-C16:0) + H2O -> sn-Glycero-3-phosphoethanolamine + H+ + Hexadecanoate (n-C16:0)  (cytosol)
   Genes: HMPREF9071_RS03495

124. Lysophospholipase L1 (2-acylglycerophosphoethanolamine, n-C16:1) (LPLIPAL1E161), EC 3.1.1.5
   1-Acyl-sn-glycero-3-phosphoethanolamine (n-C16:1) + H2O -> sn-Glycero-3-phosphoethanolamine + H+ + Hexadecenoate (n-C16:1)  (cytosol)
   Genes: HMPREF9071_RS03495

125. Lysophospholipase L1 (2-acylglycerophosphoethanolamine, n-C18:0) (LPLIPAL1E180), EC 3.1.1.5
   1-Acyl-sn-glycero-3-phosphoethanolamine (n-C18:0) + H2O -> sn-Glycero-3-phosphoethanolamine + H+ + octadecanoate (n-C18:0)  (cytosol)
   Genes: HMPREF9071_RS03495

126. Lysophospholipase L1 (2-acylglycerophosphoethanolamine, n-C18:1) (LPLIPAL1E181), EC 3.1.1.5
   1-Acyl-sn-glycero-3-phosphoethanolamine (n-C18:1) + H2O -> sn-Glycero-3-phosphoethanolamine + H+ + octadecenoate (n-C18:1)  (cytosol)
   Genes: HMPREF9071_RS03495

127. Lysophospholipase L1 (2-acylglycerophosphoglycerol, n-C12:0) (LPLIPAL1G120), EC 3.1.1.5
   1-Acyl-sn-glycero-3-phosphoglycerol (n-C12:0) + H2O -> laurate + Glycerophosphoglycerol + H+  (cytosol)
   Genes: HMPREF9071_RS03495

128. Glycerophosphodiester phosphodiesterase (Glycerophosphoglycerol) (GPDDA4), EC 3.1.4.46
   Glycerophosphoglycerol + H2O -> Glycerol 3-phosphate + Glycerol + H+  (cytosol)
   Genes: HMPREF9071_RS02105

129. Lysophospholipase L1 (2-acylglycerophosphoglycerol, n-C14:0) (LPLIPAL1G140), EC 3.1.1.5
   1-Acyl-sn-glycero-3-phosphoglycerol (n-C14:0) + H2O -> Glycerophosphoglycerol + H+ + tetradecanoate (n-C14:0)  (cytosol)
   Genes: HMPREF9071_RS03495

130. Lysophospholipase L1 (2-acylglycerophosphoglycerol, n-C14:1) (LPLIPAL1G141), EC 3.1.1.5
   1-Acyl-sn-glycero-3-phosphoglycerol (n-C14:1) + H2O -> Glycerophosphoglycerol + H+ + tetradecenoate (n-C14:1)  (cytosol)
   Genes: HMPREF9071_RS03495

131. Lysophospholipase L1 (2-acylglycerophosphoglycerol, n-C16:0) (LPLIPAL1G160), EC 3.1.1.5
   1-Acyl-sn-glycero-3-phosphoglycerol (n-C16:0) + H2O -> Glycerophosphoglycerol + H+ + Hexadecanoate (n-C16:0)  (cytosol)
   Genes: HMPREF9071_RS03495

132. Lysophospholipase L1 (2-acylglycerophosphoglycerol, n-C16:1) (LPLIPAL1G161), EC 3.1.1.5
   1-Acyl-sn-glycero-3-phosphoglycerol (n-C16:1) + H2O -> Glycerophosphoglycerol + H+ + Hexadecenoate (n-C16:1)  (cytosol)
   Genes: HMPREF9071_RS03495

133. Lysophospholipase L1 (2-acylglycerophosphoglycerol, n-C18:0) (LPLIPAL1G180), EC 3.1.1.5
   1-Acyl-sn-glycero-3-phosphoglycerol (n-C18:0) + H2O -> Glycerophosphoglycerol + H+ + octadecanoate (n-C18:0)  (cytosol)
   Genes: HMPREF9071_RS03495

134. Lysophospholipase L1 (2-acylglycerophosphoglycerol, n-C18:1) (LPLIPAL1G181), EC 3.1.1.5
   1-Acyl-sn-glycero-3-phosphoglycerol (n-C18:1) + H2O -> Glycerophosphoglycerol + H+ + octadecenoate (n-C18:1)  (cytosol)
   Genes: HMPREF9071_RS03495

135. Lysophospholipase L2 (2-acylglycerophosphotidate, n-C12:0) (LPLIPAL2A120), EC 3.1.1.5
   2-dodecanoyl-sn-glycerol 3-phosphate + H2O -> laurate + Glycerol 3-phosphate + 2 H+  (cytosol)
   Genes: HMPREF9071_RS03495

136. Lysophospholipase L2 (2-acylglycerophosphotidate, n-C14:0) (LPLIPAL2A140), EC 3.1.1.5
   2-tetradecanoyl-sn-glycerol 3-phosphate + H2O -> Glycerol 3-phosphate + 2 H+ + tetradecanoate (n-C14:0)  (cytosol)
   Genes: HMPREF9071_RS03495

137. Lysophospholipase L2 (2-acylglycerophosphotidate, n-C14:1) (LPLIPAL2A141), EC 3.1.1.5
   2-tetradec-7-enoyl-sn-glycerol 3-phosphate + H2O -> Glycerol 3-phosphate + 2 H+ + tetradecenoate (n-C14:1)  (cytosol)
   Genes: HMPREF9071_RS03495

138. Lysophospholipase L2 (2-acylglycerophosphotidate, n-C16:0) (LPLIPAL2A160), EC 3.1.1.5
   2-hexadecanoyl-sn-glycerol 3-phosphate + H2O -> Glycerol 3-phosphate + 2 H+ + Hexadecanoate (n-C16:0)  (cytosol)
   Genes: HMPREF9071_RS03495

139. Lysophospholipase L2 (2-acylglycerophosphotidate, n-C16:1) (LPLIPAL2A161), EC 3.1.1.5
   2-hexadec-9-enoyl-sn-glycerol 3-phosphate + H2O -> Glycerol 3-phosphate + 2 H+ + Hexadecenoate (n-C16:1)  (cytosol)
   Genes: HMPREF9071_RS03495

140. Lysophospholipase L2 (2-acylglycerophosphotidate, n-C18:0) (LPLIPAL2A180), EC 3.1.1.5
   2-octadecanoyl-sn-glycerol 3-phosphate + H2O -> Glycerol 3-phosphate + 2 H+ + octadecanoate (n-C18:0)  (cytosol)
   Genes: HMPREF9071_RS03495

141. Lysophospholipase L2 (2-acylglycerophosphotidate, n-C18:1) (LPLIPAL2A181), EC 3.1.1.5
   2-octadec-11-enoyl-sn-glycerol 3-phosphate + H2O -> Glycerol 3-phosphate + 2 H+ + octadecenoate (n-C18:1)  (cytosol)
   Genes: HMPREF9071_RS03495

142. Lysophospholipase L2 (2-acylglycerophosphoethanolamine, n-C12:0) (LPLIPAL2E120), EC 3.1.1.5
   2-Acyl-sn-glycero-3-phosphoethanolamine (n-C12:0) + H2O -> laurate + sn-Glycero-3-phosphoethanolamine + H+  (cytosol)
   Genes: HMPREF9071_RS03495

143. Lysophospholipase L2 (2-acylglycerophosphoethanolamine, n-C14:0) (LPLIPAL2E140), EC 3.1.1.5
   2-Acyl-sn-glycero-3-phosphoethanolamine (n-C14:0) + H2O -> sn-Glycero-3-phosphoethanolamine + H+ + tetradecanoate (n-C14:0)  (cytosol)
   Genes: HMPREF9071_RS03495

144. Lysophospholipase L2 (2-acylglycerophosphoethanolamine, n-C14:1) (LPLIPAL2E141), EC 3.1.1.5
   2-Acyl-sn-glycero-3-phosphoethanolamine (n-C14:1) + H2O -> sn-Glycero-3-phosphoethanolamine + H+ + tetradecenoate (n-C14:1)  (cytosol)
   Genes: HMPREF9071_RS03495

145. Lysophospholipase L2 (2-acylglycerophosphoethanolamine, n-C16:0) (LPLIPAL2E160), EC 3.1.1.5
   2-Acyl-sn-glycero-3-phosphoethanolamine (n-C16:0) + H2O -> sn-Glycero-3-phosphoethanolamine + H+ + Hexadecanoate (n-C16:0)  (cytosol)
   Genes: HMPREF9071_RS03495

146. Lysophospholipase L2 (2-acylglycerophosphoethanolamine, n-C16:1) (LPLIPAL2E161), EC 3.1.1.5
   2-Acyl-sn-glycero-3-phosphoethanolamine (n-C16:1) + H2O -> sn-Glycero-3-phosphoethanolamine + H+ + Hexadecenoate (n-C16:1)  (cytosol)
   Genes: HMPREF9071_RS03495

147. Lysophospholipase L2 (2-acylglycerophosphoethanolamine, n-C18:0) (LPLIPAL2E180), EC 3.1.1.5
   2-Acyl-sn-glycero-3-phosphoethanolamine (n-C18:0) + H2O -> sn-Glycero-3-phosphoethanolamine + H+ + octadecanoate (n-C18:0)  (cytosol)
   Genes: HMPREF9071_RS03495

148. Lysophospholipase L2 (2-acylglycerophosphoethanolamine, n-C18:1) (LPLIPAL2E181), EC 3.1.1.5
   2-Acyl-sn-glycero-3-phosphoethanolamine (n-C18:1) + H2O -> sn-Glycero-3-phosphoethanolamine + H+ + octadecenoate (n-C18:1)  (cytosol)
   Genes: HMPREF9071_RS03495

149. Lysophospholipase L2 (2-acylglycerophosphoglycerol, n-C12:0) (LPLIPAL2G120), EC 3.1.1.5
   2-Acyl-sn-glycero-3-phosphoglycerol (n-C12:0) + H2O -> laurate + Glycerophosphoglycerol + H+  (cytosol)
   Genes: HMPREF9071_RS03495

150. Lysophospholipase L2 (2-acylglycerophosphoglycerol, n-C14:0) (LPLIPAL2G140), EC 3.1.1.5
   2-Acyl-sn-glycero-3-phosphoglycerol (n-C14:0) + H2O -> Glycerophosphoglycerol + H+ + tetradecanoate (n-C14:0)  (cytosol)
   Genes: HMPREF9071_RS03495

151. Lysophospholipase L2 (2-acylglycerophosphoglycerol, n-C14:1) (LPLIPAL2G141), EC 3.1.1.5
   2-Acyl-sn-glycero-3-phosphoglycerol (n-C14:1) + H2O -> Glycerophosphoglycerol + H+ + tetradecenoate (n-C14:1)  (cytosol)
   Genes: HMPREF9071_RS03495

152. Lysophospholipase L2 (2-acylglycerophosphoglycerol, n-C16:0) (LPLIPAL2G160), EC 3.1.1.5
   2-Acyl-sn-glycero-3-phosphoglycerol (n-C16:0) + H2O -> Glycerophosphoglycerol + H+ + Hexadecanoate (n-C16:0)  (cytosol)
   Genes: HMPREF9071_RS03495

153. Lysophospholipase L2 (2-acylglycerophosphoglycerol, n-C16:1) (LPLIPAL2G161), EC 3.1.1.5
   2-Acyl-sn-glycero-3-phosphoglycerol (n-C16:1) + H2O -> Glycerophosphoglycerol + H+ + Hexadecenoate (n-C16:1)  (cytosol)
   Genes: HMPREF9071_RS03495

154. Lysophospholipase L2 (2-acylglycerophosphoglycerol, n-C18:0) (LPLIPAL2G180), EC 3.1.1.5
   2-Acyl-sn-glycero-3-phosphoglycerol (n-C18:0) + H2O -> Glycerophosphoglycerol + H+ + octadecanoate (n-C18:0)  (cytosol)
   Genes: HMPREF9071_RS03495

155. Lysophospholipase L2 (2-acylglycerophosphoglycerol, n-C18:1) (LPLIPAL2G181), EC 3.1.1.5
   2-Acyl-sn-glycero-3-phosphoglycerol (n-C18:1) + H2O -> Glycerophosphoglycerol + H+ + octadecenoate (n-C18:1)  (cytosol)
   Genes: HMPREF9071_RS03495